AGORA2 Pseudomonas aeruginosa MRW44 1: Porphyrin and chlorophyll metabolism
Organism: Pseudomonas aeruginosa MRW44 1
3 reactions and 1 gene.
Reactions are grouped by the subsystem they have in other AGORA2 strains.

reaction | equation | compartment | EC | gene rule | PMID
MPPP9MMEOR: magnesium-protoporphyrin-IX 13-monomethyl ester,NADPH:oxygen oxidoreductase (hydroxylating) | proton + Mg-Protoporphyrin IX 13-monomethyl ester + Nicotinamide adenine dinucleotide phosphate - reduced + O2 => Water + 13(1)-Hydroxy-Mg-protoporphyrin IX 13-monomethyl ester + Nicotinamide adenine dinucleotide phosphate | cytoplasm | - | WP_003114672.1 | -
MPPP9MMEOR2: magnesium-protoporphyrin-IX 13-monomethyl ester,NADPH:oxygen oxidoreductase (hydroxylating) | proton + 13(1)-Hydroxy-Mg-protoporphyrin IX 13-monomethyl ester + Nicotinamide adenine dinucleotide phosphate - reduced + O2 => 2 Water + Nicotinamide adenine dinucleotide phosphate + 13(1)-Oxo-Mg-protoporphyrin IX 13-monomethyl ester | cytoplasm | - | WP_003114672.1 | -
MPPP9MMEOR3: magnesium-protoporphyrin-IX 13-monomethyl ester,NADPH:oxygen oxidoreductase (hydroxylating) | proton + Nicotinamide adenine dinucleotide phosphate - reduced + O2 + 13(1)-Oxo-Mg-protoporphyrin IX 13-monomethyl ester => Divinylprotochlorophyllide + 2 Water + Nicotinamide adenine dinucleotide phosphate | cytoplasm | - | WP_003114672.1 | -